Streptomycin biosynthesis in an organism or community that the file does not name
Subsystem of 1496.6005.PATRIC.KEGGprot.bhi (csbl/cdifficile_diet_interactions), a genome-scale metabolic model of an organism or community that the file does not name. It holds 6 reactions and 17 genes.
The model file names no subsystems; reactions are grouped by the subsystem or pathway that their identifiers have in BiGG, VMH, KEGG or MetaCyc, so a group may be only a fragment of its pathway.
The model names genes by KEGG entries, such as myl:C3E77_01360. These are probably homologs, not this organism's own genes.

- D-Glucose + ATP ⇌ D-glucose-6-phosphate + ADP + H+ in the cytosol. Hexokinase (EC 2.7.1.1, 2.7.1.2), encoded by myl:C3E77_01360 or cdf:CD630_24590 or mfla:GO485_10425 or bce:BC0441 or upv:EJN92_03410 or plw:D5F53_09795 or vil:CFK37_10350 or pnr:AT302_01195 or masw:AM586_23275 or aqt:FN924_15425.
- L-Inositol + NAD ⇌ 2-Inosose + NADH + H+ in the cytosol. myo-Inositol:NAD+ 2-oxidoreductase (EC 1.1.1.18), encoded by str:Sterm_4008 or phy:AJ81_08215.
- Glucose-1-phosphate + TTP ⇌ PPi + dTDPglucose in the cytosol. Dttp:Alpha-D-Glucose-1-Phosphate Thymidylyltransferase (EC 2.7.7.24), encoded by cdc:CD196_0237.
- dTDPglucose → dTDP-4-oxo-6-deoxy-D-glucose + H2O in the cytosol. Dtdp-Glucose 4,6-Dehydratase (EC 4.2.1.46), encoded by cdc:CD196_0239 or fus:HMPREF0409_01004.
- dTDP-4-oxo-6-deoxy-D-glucose ⇌ dTDP-4-oxo-L-rhamnose in the cytosol. dTDP-4-dehydro-6-deoxy-D-glucose 3,5-epimerase (EC 5.1.3.13), encoded by cdc:CD196_0238.
- dTDP-4-oxo-L-rhamnose + NADPH + H+ ⇌ dTDP-rhamnose + NADP in the cytosol. Dtdp-4-Dehydrorhamnose Reductase (EC 1.1.1.133), encoded by cdc:CD196_0236.

Genes: myl:C3E77_01360, cdf:CD630_24590, mfla:GO485_10425, bce:BC0441, upv:EJN92_03410, plw:D5F53_09795, vil:CFK37_10350, pnr:AT302_01195, masw:AM586_23275, aqt:FN924_15425, str:Sterm_4008, phy:AJ81_08215, cdc:CD196_0239, fus:HMPREF0409_01004, cdc:CD196_0237, cdc:CD196_0236, cdc:CD196_0238